A KEGG organism pathway
Organism: Australozyma saopauloensis (Eukaryotes > Fungi > Ascomycetes > Pichiomycetes) (part 3 of 7)
The steps and any description are KEGG's general ones. This genome's genes are matched to them by orthology.

## Reaction sequence 27
Step 2: Xanthosine 5'-phosphate <=> GMP. ATP + Xanthosine 5'-phosphate + Ammonia <=> AMP + Diphosphate + GMP (R01230, EC 6.3.5.2). Catalysed by GMP synthase (glutamine-hydrolysing): GUA1 (88173236). Alternatively: ATP + Xanthosine 5'-phosphate + L-Glutamine + H2O <=> AMP + Diphosphate + GMP + L-Glutamate (R01231, EC 6.3.5.2). Catalysed by GMP synthase (glutamine-hydrolysing): GUA1.
Step 3: GMP <=> GDP. ATP + GMP <=> ADP + GDP (R00332, EC 2.7.4.8). Catalysed by guanylate kinase: GUK1 (88173683).
Step 4: GDP <=> GTP. ATP + GDP <=> ADP + GTP (R00330, EC 2.7.4.6). Catalysed by nucleoside-diphosphate kinase: YNK1.

## Reaction sequence 28
Step 1: UMP <=> UDP. ATP + UMP <=> ADP + UDP (R00158, EC 2.7.4.14). Catalysed by UMP-CMP kinase: URA6 (88175599).
Step 2: UDP <=> UTP. ATP + UDP <=> ADP + UTP (R00156, EC 2.7.4.6). Catalysed by nucleoside-diphosphate kinase: YNK1.
Step 3: UTP <=> CTP. ATP + UTP + Ammonia <=> ADP + Orthophosphate + CTP (R00571, EC 6.3.4.2). Catalysed by CTP synthase: URA7 (88176166). Alternatively: ATP + UTP + L-Glutamine + H2O <=> ADP + Orthophosphate + CTP + L-Glutamate (R00573, EC 6.3.4.2). Catalysed by CTP synthase: URA7.
Step 4: CTP <=> CDP. ATP + CDP <=> ADP + CTP (R00570, EC 2.7.4.6). Catalysed by nucleoside-diphosphate kinase: YNK1.

## Reaction sequence 29
Step 1: Tetrahydrofolate <=> 5,10-Methylenetetrahydrofolate. 5,10-Methylenetetrahydrofolate + Glycine + H2O <=> Tetrahydrofolate + L-Serine (R00945, EC 2.1.2.1). Catalysed by glycine hydroxymethyltransferase: SHM1 (88172484), SHM2 (88172567).
Step 2: 5,10-Methylenetetrahydrofolate <=> 5,10-Methenyltetrahydrofolate. 5,10-Methylenetetrahydrofolate + NADP+ <=> 5,10-Methenyltetrahydrofolate + NADPH (R01220, EC 1.5.1.5). Catalysed by methylenetetrahydrofolate dehydrogenase (NADP+) / methenyltetrahydrofolate cyclohydrolase / formyltetrahydrofolate synthetase: MIS11 (88173244), MIS12 (88175586). Alternatively: 5,10-Methylenetetrahydrofolate + NAD+ <=> 5,10-Methenyltetrahydrofolate + NADH (R01218, EC 1.5.1.15). Catalysed by methylenetetrahydrofolate dehydrogenase (NAD+): PUMCH_003392 (88174456).
Step 3: 5,10-Methenyltetrahydrofolate <=> 10-Formyltetrahydrofolate. 5,10-Methenyltetrahydrofolate + H2O <=> 10-Formyltetrahydrofolate + H+ (R01655, EC 3.5.4.9). Catalysed by methylenetetrahydrofolate dehydrogenase (NADP+) / methenyltetrahydrofolate cyclohydrolase / formyltetrahydrofolate synthetase: MIS11, MIS12.
Step 4: 10-Formyltetrahydrofolate <=> Tetrahydrofolate. Tetrahydrofolate + Formate + ATP <=> ADP + Orthophosphate + 10-Formyltetrahydrofolate (R00943, EC 6.3.4.3). Catalysed by methylenetetrahydrofolate dehydrogenase (NADP+) / methenyltetrahydrofolate cyclohydrolase / formyltetrahydrofolate synthetase: MIS11, MIS12.

## Reaction sequence 30
Step 1: Pantothenate <=> D-4'-Phosphopantothenate. ATP + Pantothenate <=> ADP + D-4'-Phosphopantothenate (R03018, EC 2.7.1.33). Catalysed by type II pantothenate kinase: PUMCH_003874 (88174937).
Step 2: D-4'-Phosphopantothenate <=> (R)-4'-Phosphopantothenoyl-L-cysteine. ATP + D-4'-Phosphopantothenate + L-Cysteine <=> AMP + Diphosphate + (R)-4'-Phosphopantothenoyl-L-cysteine (R04230, EC 6.3.2.51). Catalysed by phosphopantothenate---cysteine ligase (ATP): PUMCH_000696 (88171764).
Step 3: (R)-4'-Phosphopantothenoyl-L-cysteine <=> Pantetheine 4'-phosphate. (R)-4'-Phosphopantothenoyl-L-cysteine <=> Pantetheine 4'-phosphate + CO2 (R03269, EC 4.1.1.36). Catalysed by phosphopantothenoylcysteine decarboxylase: PUMCH_001359 (88172424).
Step 4: Pantetheine 4'-phosphate <=> Dephospho-CoA. ATP + Pantetheine 4'-phosphate <=> Diphosphate + Dephospho-CoA (R03035, EC 2.7.7.3). Catalysed by pantetheine-phosphate adenylyltransferase: PUMCH_001436 (88172501).
Step 5: Dephospho-CoA <=> CoA. ATP + Dephospho-CoA <=> ADP + CoA (R00130, EC 2.7.1.24). Catalysed by dephospho-CoA kinase: PUMCH_001404 (88172469).

## Reaction sequence 31
Step 1: 3-Methyl-2-oxobutanoic acid <=> 2-Dehydropantoate. 5,10-Methylenetetrahydrofolate + 3-Methyl-2-oxobutanoic acid + H2O <=> Tetrahydrofolate + 2-Dehydropantoate (R01226, EC 2.1.2.11). Catalysed by 3-methyl-2-oxobutanoate hydroxymethyltransferase: PUMCH_000025 (88171094).
Step 2: 2-Dehydropantoate <=> (R)-Pantoate. (R)-Pantoate + NADP+ <=> 2-Dehydropantoate + NADPH + H+ (R02472, EC 1.1.1.169). Catalysed by 2-dehydropantoate 2-reductase: PUMCH_001403 (88172468).
Step 3: New starting compound: Spermine <=> 3-Aminopropanal. Spermine + Oxygen + H2O <=> Spermidine + 3-Aminopropanal + Hydrogen peroxide (R09076, EC 1.5.3.17). Catalysed by polyamine oxidase: CBP1 (88172806), PUMCH_003136 (88174200).
Step 4: 3-Aminopropanal <=> beta-Alanine. 3-Aminopropanal + NAD+ + H2O <=> beta-Alanine + NADH + H+ (R00904, EC 1.2.1.3). Catalysed by aldehyde dehydrogenase (NAD+): PUMCH_000497 (88171566), ALD5 (88175405), PUMCH_005058 (88176117).
Step 5: (R)-Pantoate + beta-Alanine <=> Pantothenate. ATP + (R)-Pantoate + beta-Alanine <=> AMP + Diphosphate + Pantothenate (R02473, EC 6.3.2.1). Catalysed by pantoate--beta-alanine ligase: PAN6 (88174078).

## Reaction sequence 32
Step 1: L-Glutamate <=> 4-Aminobutanoate. L-Glutamate <=> 4-Aminobutanoate + CO2 (R00261, EC 4.1.1.15). Catalysed by glutamate decarboxylase: GAD1 (88172320).
Step 2: 4-Aminobutanoate <=> Succinate semialdehyde. 4-Aminobutanoate + 2-Oxoglutarate <=> Succinate semialdehyde + L-Glutamate (R01648, EC 2.6.1.19). Catalysed by 4-aminobutyrate aminotransferase / (S)-3-amino-2-methylpropionate transaminase: UGA11 (88172227), UGA1 (88174594).
Step 3: Succinate semialdehyde <=> Succinate. Succinate semialdehyde + NAD+ + H2O <=> Succinate + NADH + H+ (R00713, EC 1.2.1.16). Catalysed by succinate-semialdehyde dehydrogenase / glutarate-semialdehyde dehydrogenase: UGA2 (88171304), PUMCH_004448 (88175508). Alternatively: Succinate semialdehyde + NADP+ + H2O <=> Succinate + NADPH + H+ (R00714, EC 1.2.1.16, 1.2.1.79). Catalysed by succinate-semialdehyde dehydrogenase / glutarate-semialdehyde dehydrogenase: UGA2, PUMCH_004448.

## Reaction sequence 33
Step 1: IMP <=> N6-(1,2-Dicarboxyethyl)-AMP. GTP + IMP + L-Aspartate <=> GDP + Orthophosphate + N6-(1,2-Dicarboxyethyl)-AMP (R01135, EC 6.3.4.4). Catalysed by adenylosuccinate synthase: ADE12 (88174445).
Step 2: N6-(1,2-Dicarboxyethyl)-AMP <=> AMP. N6-(1,2-Dicarboxyethyl)-AMP <=> Fumarate + AMP (R01083, EC 4.3.2.2). Catalysed by adenylosuccinate lyase: ADE13.
Step 3: AMP => ADP. ATP + AMP <=> 2 ADP (R00127, EC 2.7.4.3). Catalysed by adenylate kinase: ADK1 (88173170); adenylate kinase: HBR1 (88171115). Alternatively: Nucleoside triphosphate + AMP <=> NDP + ADP (R00333, EC 2.7.4.10). Catalysed by nucleoside-triphosphate--adenylate kinase: PUMCH_004396 (88175456).
Step 4: ADP <=> ATP. ATP + NDP <=> ADP + Nucleoside triphosphate (R00331, EC 2.7.4.6). Catalysed by nucleoside-diphosphate kinase: YNK1.

## Reaction sequence 34
Step 1: Sulfate <=> Adenylyl sulfate. ATP + Sulfate <=> Diphosphate + Adenylyl sulfate (R00529, EC 2.7.7.4). Catalysed by sulfate adenylyltransferase: MET3 (88173731).
Step 2: Adenylyl sulfate <=> 3'-Phosphoadenylyl sulfate. ATP + Adenylyl sulfate <=> ADP + 3'-Phosphoadenylyl sulfate (R00509, EC 2.7.1.25). Catalysed by adenylylsulfate kinase: MET14 (88174085).
Step 3: 3'-Phosphoadenylyl sulfate <=> Sulfite. Thioredoxin + 3'-Phosphoadenylyl sulfate <=> Thioredoxin disulfide + Sulfite + Adenosine 3',5'-bisphosphate (R02021, EC 1.8.4.8). Catalysed by phosphoadenosine phosphosulfate reductase: MET16 (88174188).
Step 4: Sulfite <=> Hydrogen sulfide. Hydrogen sulfide + 3 NADP+ + 3 H2O <=> Sulfite + 3 NADPH + 3 H+ (R00858, EC 1.8.1.2). Catalysed by sulfite reductase (NADPH) flavoprotein alpha-component: MET10 (88174721); sulfite reductase (NADPH) hemoprotein beta-component: ECM17 (88173116).

## Reaction sequence 35
Step 1: Glycine + Lipoylprotein <=> [Protein]-S8-aminomethyldihydrolipoyllysine + CO2 (R03425, EC 1.4.4.2). Catalysed by glycine cleavage system P protein (glycine dehydrogenase): GCV2 (88172734).
Step 2: [Protein]-S8-aminomethyldihydrolipoyllysine + Tetrahydrofolate <=> Dihydrolipoylprotein + 5,10-Methylenetetrahydrofolate + Ammonia (R04125, EC 2.1.2.10). Catalysed by glycine cleavage system T protein (aminomethyltransferase): GCV1 (88174254).
Step 3: Dihydrolipoylprotein <=> Lipoylprotein. Dihydrolipoylprotein + NAD+ <=> Lipoylprotein + NADH + H+ (R03815, EC 1.8.1.4). Catalysed by dihydrolipoyl dehydrogenase: LPD1.
Step 4: From the substrate of step 2: Glycine + Tetrahydrofolate <=> Ammonia + 5,10-Methylenetetrahydrofolate. Glycine + Tetrahydrofolate + NAD+ <=> 5,10-Methylenetetrahydrofolate + Ammonia + CO2 + NADH + H+ (R01221, EC 1.4.1.27). Catalysed by glycine cleavage system P protein (glycine dehydrogenase): GCV2; dihydrolipoyl dehydrogenase: LPD1; glycine cleavage system T protein (aminomethyltransferase): GCV1; glycine cleavage system H protein: GCV3 (88175704).

## Reaction sequence 36
Step 1: D-Galactose <=> alpha-D-Galactose (R10619, EC 5.1.3.3). Catalysed by aldose 1-epimerase: GAL10 (88172694).
Step 2: alpha-D-Galactose <=> alpha-D-Galactose 1-phosphate. ATP + alpha-D-Galactose <=> ADP + alpha-D-Galactose 1-phosphate (R01092, EC 2.7.1.6). Catalysed by galactokinase: GAL1 (88172693).
Step 3: alpha-D-Galactose 1-phosphate + UDP-glucose <=> UDP-alpha-D-galactose + D-Glucose 1-phosphate. UDP-glucose + alpha-D-Galactose 1-phosphate <=> D-Glucose 1-phosphate + UDP-alpha-D-galactose (R00955, EC 2.7.7.12). Catalysed by UDPglucose--hexose-1-phosphate uridylyltransferase: GAL7 (88172696).
Step 4: UDP-alpha-D-galactose <=> UDP-glucose. UDP-glucose <=> UDP-alpha-D-galactose (R00291, EC 5.1.3.2). Catalysed by UDP-glucose 4-epimerase: GAL10.

## Reaction sequence 37
Step 1: 3-Methyl-2-oxobutanoic acid + Acetyl-CoA <=> alpha-Isopropylmalate. alpha-Isopropylmalate + CoA <=> Acetyl-CoA + 3-Methyl-2-oxobutanoic acid + H2O (R01213, EC 2.3.3.13). Catalysed by 2-isopropylmalate synthase: LEU42 (88172523), LEU4 (88175828).
Step 2: alpha-Isopropylmalate => (2R,3S)-3-Isopropylmalate. alpha-Isopropylmalate <=> 2-Isopropylmaleate + H2O (R03968, EC 4.2.1.33). Catalysed by 3-isopropylmalate dehydratase: LEU1 (88175218). Then: (2R,3S)-3-Isopropylmalate <=> 2-Isopropylmaleate + H2O (R04001, EC 4.2.1.33). Catalysed by 3-isopropylmalate dehydratase: LEU1.
Step 3: (2R,3S)-3-Isopropylmalate <=> 4-Methyl-2-oxopentanoate. (2R,3S)-3-Isopropylmalate + NAD+ <=> (2S)-2-Isopropyl-3-oxosuccinate + NADH + H+ (R04426, EC 1.1.1.85). Catalysed by 3-isopropylmalate dehydrogenase: LEU2 (88173676). Then: 4-Methyl-2-oxopentanoate + CO2 <=> (2S)-2-Isopropyl-3-oxosuccinate (R01652). Non-enzymatic.

## Reaction sequence 38
Step 1: Acetyl-CoA <=> Malonyl-CoA. ATP + Acetyl-CoA + HCO3- <=> ADP + Orthophosphate + Malonyl-CoA (R00742, EC 6.4.1.2). Catalysed by acetyl-CoA carboxylase / biotin carboxylase 1: ACC1 (88174912).
Step 2: Malonyl-CoA <=> Malonyl-[acyl-carrier protein]. Malonyl-CoA + Acyl-carrier protein <=> CoA + Malonyl-[acyl-carrier protein] (R01626, EC 2.3.1.39, 2.3.1.86). Catalysed by [acyl-carrier-protein] S-malonyltransferase: MCT1 (88171212); fatty acid synthase subunit beta, fungi type: FAS1.
Step 3: From the substrate of step 1: Acetyl-CoA <=> Acetyl-[acyl-carrier protein]. Acetyl-CoA + Acyl-carrier protein <=> CoA + Acetyl-[acyl-carrier protein] (R01624, EC 2.3.1.86). Catalysed by fatty acid synthase subunit beta, fungi type: FAS1.
Step 4: Acetyl-[acyl-carrier protein] + Malonyl-[acyl-carrier protein] <=> Acetoacetyl-[acp]. Reaction R04355 (FAS2, CEM1), as in step 1 of reaction sequence 1.

## Reaction sequence 39
Step 1: Palmitoyl-CoA + L-Serine <=> 3-Dehydrosphinganine. Palmitoyl-CoA + L-Serine <=> 3-Dehydrosphinganine + CoA + CO2 (R01281, EC 2.3.1.50). Catalysed by serine palmitoyltransferase: LCB2 (88171861), PUMCH_001511 (88172576).
Step 2: 3-Dehydrosphinganine <=> Sphinganine. Sphinganine + NADP+ <=> 3-Dehydrosphinganine + NADPH + H+ (R02978, EC 1.1.1.102). Catalysed by 3-dehydrosphinganine reductase: KSR1 (88174000).
Step 3: Sphinganine <=> Dihydroceramide. Acyl-CoA + Sphinganine <=> CoA + Dihydroceramide (R06517, EC 2.3.1.297). Catalysed by very-long-chain ceramide synthase: LAG1 (88174648), LAC1 (88175730).
Step 4: Dihydroceramide <=> N-Acylsphingosine. Dihydroceramide + 2 Ferrocytochrome b5 + Oxygen + 2 H+ <=> N-Acylsphingosine + 2 Ferricytochrome b5 + 2 H2O (R06519, EC 1.14.19.17). Catalysed by sphingolipid 4-desaturase/C4-monooxygenase: DES1 (88173397).

## Reaction sequence 40
Step 1: D-Fructose 6-phosphate <=> D-Glucosamine 6-phosphate. L-Glutamine + D-Fructose 6-phosphate <=> L-Glutamate + D-Glucosamine 6-phosphate (R00768, EC 2.6.1.16). Catalysed by glutamine---fructose-6-phosphate transaminase (isomerizing): GFA1 (88174152).
Step 2: D-Glucosamine 6-phosphate <=> N-Acetyl-D-glucosamine 6-phosphate. Acetyl-CoA + D-Glucosamine 6-phosphate <=> CoA + N-Acetyl-D-glucosamine 6-phosphate (R02058, EC 2.3.1.4). Catalysed by glucosamine-phosphate N-acetyltransferase: GNA1 (88174171).
Step 3: N-Acetyl-D-glucosamine 6-phosphate <=> N-Acetyl-alpha-D-glucosamine 1-phosphate (R08193, EC 5.4.2.3). Catalysed by phosphoacetylglucosamine mutase: AGM1 (88171967).
Step 4: N-Acetyl-alpha-D-glucosamine 1-phosphate <=> UDP-N-acetyl-alpha-D-glucosamine. UTP + N-Acetyl-alpha-D-glucosamine 1-phosphate <=> Diphosphate + UDP-N-acetyl-alpha-D-glucosamine (R00416, EC 2.7.7.23). Catalysed by UDP-N-acetylglucosamine/UDP-N-acetylgalactosamine diphosphorylase: UAP1 (88172778).

## Reaction sequence 41
Step 1: L-Ornithine <=> L-Glutamate 5-semialdehyde. L-Ornithine + 2-Oxoglutarate <=> L-Glutamate 5-semialdehyde + L-Glutamate (R00667, EC 2.6.1.13). Catalysed by ornithine--oxo-acid transaminase: CAR2 (88175057).
Step 2: L-Glutamate 5-semialdehyde <=> (S)-1-Pyrroline-5-carboxylate. L-Glutamate 5-semialdehyde <=> (S)-1-Pyrroline-5-carboxylate + H2O (R03314). Non-enzymatic.
Step 3: (S)-1-Pyrroline-5-carboxylate <=> L-Proline. L-Proline + NAD+ <=> (S)-1-Pyrroline-5-carboxylate + NADH + H+ (R01248, EC 1.5.1.2). Catalysed by pyrroline-5-carboxylate reductase: PRO3 (88175038). Alternatively: L-Proline + NADP+ <=> (S)-1-Pyrroline-5-carboxylate + NADPH + H+ (R01251, EC 1.5.1.2). Catalysed by pyrroline-5-carboxylate reductase: PRO3.
Step 4: L-Proline <=> (S)-1-Pyrroline-5-carboxylate. L-Proline + Quinone <=> (S)-1-Pyrroline-5-carboxylate + Hydroquinone (R01253, EC 1.5.5.2). Catalysed by proline dehydrogenase: PUT1 (88171477).

## Reaction sequence 42
Step 1: 3-Phospho-D-glycerate <=> 3-Phosphonooxypyruvate. 3-Phospho-D-glycerate + NAD+ <=> 3-Phosphonooxypyruvate + NADH + H+ (R01513, EC 1.1.1.95). Catalysed by D-3-phosphoglycerate dehydrogenase / 2-oxoglutarate reductase: SER33 (88172898).
Step 2: 3-Phosphonooxypyruvate <=> O-Phospho-L-serine. O-Phospho-L-serine + 2-Oxoglutarate <=> 3-Phosphonooxypyruvate + L-Glutamate (R04173, EC 2.6.1.52). Catalysed by phosphoserine aminotransferase: SER1 (88175415).
Step 3: O-Phospho-L-serine <=> L-Serine. O-Phospho-L-serine + H2O <=> L-Serine + Orthophosphate (R00582, EC 3.1.3.3). Catalysed by phosphoserine phosphatase: SER2 (88175400).

## Reaction sequence 43
Step 1: Chorismate <=> Prephenate (R01715, EC 5.4.99.5). Catalysed by chorismate mutase: ARO7 (88174995).
Step 2: Prephenate <=> Phenylpyruvate. Prephenate <=> Phenylpyruvate + H2O + CO2 (R01373, EC 4.2.1.51). Catalysed by prephenate dehydratase: PHA2 (88173714).
Step 3: Phenylpyruvate <=> L-Phenylalanine. L-Phenylalanine + 2-Oxoglutarate <=> Phenylpyruvate + L-Glutamate (R00694, EC 2.6.1.1, 2.6.1.5, 2.6.1.57, 2.6.1.9). Catalysed by histidinol-phosphate aminotransferase: HIS5; aromatic amino acid aminotransferase I / 2-aminoadipate transaminase: ARO8; aspartate aminotransferase, cytoplasmic: AAT22 (88173006), AAT21 (88174033); aspartate aminotransferase, mitochondrial: AAT1 (88173776).

## Reaction sequence 44
Step 1: Chorismate <=> Prephenate. Reaction R01715 (ARO7), as in step 1 of reaction sequence 43.
Step 2: Prephenate <=> 3-(4-Hydroxyphenyl)pyruvate. Prephenate + NADP+ <=> 3-(4-Hydroxyphenyl)pyruvate + CO2 + NADPH + H+ (R01730, EC 1.3.1.13). Catalysed by prephenate dehydrogenase (NADP+): TYR1 (88172399).
Step 3: 3-(4-Hydroxyphenyl)pyruvate <=> L-Tyrosine. L-Tyrosine + 2-Oxoglutarate <=> 3-(4-Hydroxyphenyl)pyruvate + L-Glutamate (R00734, EC 2.6.1.1, 2.6.1.5, 2.6.1.57, 2.6.1.9). Catalysed by histidinol-phosphate aminotransferase: HIS5; aromatic amino acid aminotransferase I / 2-aminoadipate transaminase: ARO8; aspartate aminotransferase, cytoplasmic: AAT22, AAT21; aspartate aminotransferase, mitochondrial: AAT1.

## Reaction sequence 45
Step 1: Dimethylallyl diphosphate + Isopentenyl diphosphate <=> Geranyl diphosphate. Dimethylallyl diphosphate + Isopentenyl diphosphate <=> Diphosphate + Geranyl diphosphate (R01658, EC 2.5.1.1). Catalysed by farnesyl diphosphate synthase: ERG20 (88172045); geranylgeranyl diphosphate synthase, type III: BTS1 (88171167).
Step 2: Geranyl diphosphate + Isopentenyl diphosphate <=> trans,trans-Farnesyl diphosphate. Geranyl diphosphate + Isopentenyl diphosphate <=> Diphosphate + trans,trans-Farnesyl diphosphate (R02003, EC 2.5.1.10). Catalysed by farnesyl diphosphate synthase: ERG20; geranylgeranyl diphosphate synthase, type III: BTS1.
Step 3: trans,trans-Farnesyl diphosphate + Isopentenyl diphosphate <=> Geranylgeranyl diphosphate. trans,trans-Farnesyl diphosphate + Isopentenyl diphosphate <=> Diphosphate + Geranylgeranyl diphosphate (R02061, EC 2.5.1.29). Catalysed by geranylgeranyl diphosphate synthase, type III: BTS1.

## Reaction sequence 46
Step 1: L-Glutamate <=> L-Glutamyl 5-phosphate. ATP + L-Glutamate <=> ADP + L-Glutamyl 5-phosphate (R00239, EC 2.7.2.11). Catalysed by glutamate 5-kinase: PRO1 (88172708).
Step 2: L-Glutamyl 5-phosphate <=> L-Glutamate 5-semialdehyde. L-Glutamate 5-semialdehyde + Orthophosphate + NADP+ <=> L-Glutamyl 5-phosphate + NADPH + H+ (R03313, EC 1.2.1.41). Catalysed by glutamate-5-semialdehyde dehydrogenase: PRO2 (88174218).
Step 3: L-Glutamate 5-semialdehyde <=> (S)-1-Pyrroline-5-carboxylate. L-Glutamate 5-semialdehyde <=> (S)-1-Pyrroline-5-carboxylate + H2O (R03314). Non-enzymatic.
Step 4: (S)-1-Pyrroline-5-carboxylate <=> L-Proline. Reaction R01251 (PRO3), as in step 3 of reaction sequence 41.

## Reaction sequence 47
Step 1: Triacylglycerol <=> 1,2-Diacyl-sn-glycerol. Triacylglycerol + H2O <=> 1,2-Diacyl-sn-glycerol + Fatty acid (R02250, EC 3.1.1.3). Catalysed by triacylglycerol lipase: PUMCH_000495 (88171564); TAG lipase / steryl ester hydrolase / phospholipase A2 / LPA acyltransferase: PUMCH_000716 (88171784); TAG lipase / lysophosphatidylethanolamine acyltransferase: PUMCH_005071 (88176130); lipase ATG15: ATG15 (88175514).
Step 2: 1,2-Diacyl-sn-glycerol <=> 1-Acylglycerol. 1,2-Diacyl-sn-glycerol + H2O <=> 1-Acylglycerol + Fatty acid (R02687, EC 3.1.1.3). Catalysed by triacylglycerol lipase: PUMCH_000495; TAG lipase / steryl ester hydrolase / phospholipase A2 / LPA acyltransferase: PUMCH_000716; TAG lipase / lysophosphatidylethanolamine acyltransferase: PUMCH_005071; lipase ATG15: ATG15.
Step 3: 1-Acylglycerol <=> Glycerol. 1-Acylglycerol + H2O <=> Glycerol + Fatty acid (R01351, EC 3.1.1.23). Catalysed by acylglycerol lipase: PUMCH_000656 (88171724).

## Reaction sequence 48
Step 1: alpha-D-Glucose <=> alpha-D-Glucose 6-phosphate. Reaction R01786 (HXK2, GLK1, HXK1), as in step 1 of reaction sequence 10.
Step 2: alpha-D-Glucose 6-phosphate <=> D-Glucose 1-phosphate. D-Glucose 1-phosphate <=> alpha-D-Glucose 6-phosphate (R00959, EC 5.4.2.2). Catalysed by phosphoglucomutase: PGM2 (88173777), PUMCH_003869 (88174932).
Step 3: D-Glucose 1-phosphate <=> UDP-glucose. UTP + D-Glucose 1-phosphate <=> Diphosphate + UDP-glucose (R00289, EC 2.7.7.9). Catalysed by UTP--glucose-1-phosphate uridylyltransferase: UGP1 (88175896).

## Reaction sequence 49
Step 1: Phosphatidylethanolamine <=> Phosphatidyl-N-methylethanolamine. S-Adenosyl-L-methionine + Phosphatidylethanolamine <=> S-Adenosyl-L-homocysteine + Phosphatidyl-N-methylethanolamine (R02056, EC 2.1.1.17). Catalysed by phosphatidylethanolamine/phosphatidyl-N-methylethanolamine N-methyltransferase: OPI3 (88175660); phosphatidylethanolamine N-methyltransferase: CHO2 (88176190).
Step 2: Phosphatidyl-N-methylethanolamine <=> Phosphatidyl-N-dimethylethanolamine. S-Adenosyl-L-methionine + Phosphatidyl-N-methylethanolamine <=> S-Adenosyl-L-homocysteine + Phosphatidyl-N-dimethylethanolamine (R03424, EC 2.1.1.71). Catalysed by phosphatidylethanolamine/phosphatidyl-N-methylethanolamine N-methyltransferase: OPI3.
Step 3: Phosphatidyl-N-dimethylethanolamine <=> Phosphatidylcholine. S-Adenosyl-L-methionine + Phosphatidyl-N-dimethylethanolamine <=> S-Adenosyl-L-homocysteine + Phosphatidylcholine (R01320, EC 2.1.1.71). Catalysed by phosphatidylethanolamine/phosphatidyl-N-methylethanolamine N-methyltransferase: OPI3.

## Reaction sequence 50
Step 1: Ethanolamine <=> Ethanolamine phosphate. ATP + Ethanolamine <=> ADP + Ethanolamine phosphate (R01468, EC 2.7.1.82). Catalysed by ethanolamine kinase: PUMCH_001068 (88172136).
Step 2: Ethanolamine phosphate <=> CDP-ethanolamine. CTP + Ethanolamine phosphate <=> Diphosphate + CDP-ethanolamine (R02038, EC 2.7.7.14). Catalysed by ethanolamine-phosphate cytidylyltransferase: MUQ1 (88171637).
Step 3: CDP-ethanolamine <=> Phosphatidylethanolamine. CDP-ethanolamine + 1,2-Diacyl-sn-glycerol <=> CMP + Phosphatidylethanolamine (R02057, EC 2.7.8.1). Catalysed by ethanolaminephosphotransferase: PUMCH_003698 (88174761).

## Reaction sequence 51
Step 1: Phosphatidate <=> CDP-diacylglycerol. CTP + Phosphatidate <=> Diphosphate + CDP-diacylglycerol (R01799, EC 2.7.7.41). Catalysed by phosphatidate cytidylyltransferase: CDS1 (88172051).
Step 2: CDP-diacylglycerol <=> Phosphatidylserine. CDP-diacylglycerol + L-Serine <=> CMP + Phosphatidylserine (R01800, EC 2.7.8.8). Catalysed by CDP-diacylglycerol---serine O-phosphatidyltransferase: CHO1 (88172985).
Step 3: Phosphatidylserine <=> Phosphatidylethanolamine. Phosphatidylserine <=> Phosphatidylethanolamine + CO2 (R02055, EC 4.1.1.65). Catalysed by phosphatidylserine decarboxylase: PSD2 (88171930), PSD1 (88172966).

## Reaction sequence 52
Step 1: Carbamoyl phosphate + L-Ornithine <=> L-Citrulline. Carbamoyl phosphate + L-Ornithine <=> Orthophosphate + L-Citrulline (R01398, EC 2.1.3.3). Catalysed by ornithine carbamoyltransferase: ARG3 (88175322).
Step 2: L-Citrulline + L-Aspartate <=> N-(L-Arginino)succinate. ATP + L-Citrulline + L-Aspartate <=> AMP + Diphosphate + N-(L-Arginino)succinate (R01954, EC 6.3.4.5). Catalysed by argininosuccinate synthase: ARG1 (88172854).
Step 3: N-(L-Arginino)succinate <=> L-Arginine + Fumarate. N-(L-Arginino)succinate <=> Fumarate + L-Arginine (R01086, EC 4.3.2.1). Catalysed by argininosuccinate lyase: ARG4 (88171482).

## Reaction sequence 53 (genes listed for only part of it)
Step 1: D-Glucose 1-phosphate <=> UDP-glucose. Reaction R00289 (UGP1), as in step 3 of reaction sequence 48.
Step 2: UDP-glucose <=> Amylose. UDP-glucose + Amylose <=> UDP + Amylose (R00292, EC 2.4.1.11). Catalysed by glycogen synthase: GSY1 (88174920); glycogenin: PUMCH_002229 (88173294), GLG2 (88176136).
Step 3: From the substrate of step 1: D-Glucose 1-phosphate <=> ADP-glucose. Reaction R00948. No gene is listed for this step.
Step 4: ADP-glucose <=> Amylose. Reaction R02421. No gene is listed for this step.
Step 5: Amylose <=> Starch (R02110, EC 2.4.1.18). Catalysed by 1,4-alpha-glucan branching enzyme: GLC3 (88172302).

## Reaction sequence 54
Step 1: D-Mannose <=> D-Mannose 6-phosphate. ATP + D-Mannose <=> ADP + D-Mannose 6-phosphate (R01326, EC 2.7.1.1). Catalysed by hexokinase: HXK2, GLK1, HXK1.
Step 2: D-Mannose 6-phosphate <=> D-Mannose 1-phosphate (R01818, EC 5.4.2.8). Catalysed by phosphomannomutase: PMM1 (88172066).
Step 3: D-Mannose 1-phosphate <=> GDP-mannose. GTP + D-Mannose 1-phosphate <=> Diphosphate + GDP-mannose (R00885, EC 2.7.7.13). Catalysed by mannose-1-phosphate guanylyltransferase: SRB1 (88173440).

## Reaction sequence 55
Step 1: L-Serine + L-Homocysteine <=> L-Cystathionine. L-Serine + L-Homocysteine <=> L-Cystathionine + H2O (R01290, EC 4.2.1.22). Catalysed by cystathionine beta-synthase: CYS4 (88171216).
Step 2: L-Cystathionine <=> L-Cysteine. L-Cystathionine + H2O <=> L-Cysteine + Ammonia + 2-Oxobutanoate (R01001, EC 4.4.1.1). Catalysed by cystathionine gamma-lyase: CYS3 (88176014).

## Reaction sequence 56
Step 1: Sphingosine <=> Sphingosine 1-phosphate. Sphingosine + ATP <=> Sphingosine 1-phosphate + ADP (R01926, EC 2.7.1.91). Catalysed by sphingosine kinase: LCB4 (88172896).
Step 2: Sphingosine 1-phosphate <=> Ethanolamine phosphate. Sphingosine 1-phosphate <=> Ethanolamine phosphate + Hexadecenal (R06516, EC 4.1.2.27). Catalysed by sphinganine-1-phosphate aldolase: PUMCH_004850 (88175910).

## Reaction sequence 57
Step 1: Starch <=> D-Glucose 1-phosphate. Starch + Orthophosphate <=> Amylose + D-Glucose 1-phosphate (R02111, EC 2.4.1.1). Catalysed by glycogen phosphorylase: GPH1 (88172410); glycogen debranching enzyme: GDB1 (88175381).
Step 2: D-Glucose 1-phosphate <=> D-Glucose 6-phosphate (R08639, EC 5.4.2.2). Catalysed by phosphoglucomutase: PGM2, PUMCH_003869.

## Reaction sequence 58
Step 1: Octanoyl-[acp] <=> [Glycine cleavage system H]-N6-octanoyl-L-lysine. Octanoyl-[acp] + Glycine cleavage system H <=> [Glycine cleavage system H]-N6-octanoyl-L-lysine + Acyl-carrier protein (R12428, EC 2.3.1.181). Catalysed by lipoyl(octanoyl) transferase 2: PUMCH_003278 (88174342).
Step 2: [Glycine cleavage system H]-N6-octanoyl-L-lysine <=> Dihydrolipoylprotein. [Glycine cleavage system H]-N6-octanoyl-L-lysine + [Fe-S] cluster scaffold protein carrying a [4Fe-4S]2+ cluster + 2 S-Adenosyl-L-methionine + 2 Reduced [2Fe-2S] ferredoxin + 8 H+ <=> Dihydrolipoylprotein + [Fe-S] cluster scaffold protein + 2 Hydrogen sulfide + 4 Fe2+ + 2 L-Methionine + 2 5'-Deoxyadenosine + 2 Oxidized [2Fe-2S] ferredoxin (R12424, EC 2.8.1.8). Catalysed by lipoyl synthase: LAB5 (88176093).

## Reaction sequence 59
Step 1: Octanoyl-CoA <=> [Lipoyl-carrier protein E2]-N6-octanoyl-L-lysine. Octanoyl-CoA + Lipoyl-carrier protein E2 <=> [Lipoyl-carrier protein E2]-N6-octanoyl-L-lysine + CoA (R12431, EC 2.3.1.-). Catalysed by octanoyl-CoA:protein transferase: PUMCH_004265 (88175326).
Step 2: [Lipoyl-carrier protein E2]-N6-octanoyl-L-lysine <=> Enzyme N6-(dihydrolipoyl)lysine. [Lipoyl-carrier protein E2]-N6-octanoyl-L-lysine + [Fe-S] cluster scaffold protein carrying a [4Fe-4S]2+ cluster + 2 S-Adenosyl-L-methionine + 2 Reduced [2Fe-2S] ferredoxin + 8 H+ <=> Enzyme N6-(dihydrolipoyl)lysine + [Fe-S] cluster scaffold protein + 2 Hydrogen sulfide + 4 Fe2+ + 2 L-Methionine + 2 5'-Deoxyadenosine + 2 Oxidized [2Fe-2S] ferredoxin (R12423, EC 2.8.1.8). Catalysed by lipoyl synthase: LAB5.

## Reaction sequence 60 (genes listed for only part of it)
Step 1: Palmitoyl-CoA <=> trans-Hexadec-2-enoyl-CoA. Palmitoyl-CoA + FAD <=> trans-Hexadec-2-enoyl-CoA + FADH2 (R01279, EC 1.3.3.6, 1.3.8.7). Catalysed by acyl-CoA oxidase: PUMCH_000300, PUMCH_000301, PUMCH_000880; acyl-CoA dehydrogenase: PUMCH_000232 (88171301).
Step 2: trans-Hexadec-2-enoyl-CoA <=> (S)-3-Hydroxyhexadecanoyl-CoA. Reaction R04738. No gene is listed for this step.
Step 3: (S)-3-Hydroxyhexadecanoyl-CoA <=> 3-Oxopalmitoyl-CoA. Reaction R04737. No gene is listed for this step.
Step 4: 3-Oxopalmitoyl-CoA <=> Tetradecanoyl-CoA + Acetyl-CoA. Tetradecanoyl-CoA + Acetyl-CoA <=> CoA + 3-Oxopalmitoyl-CoA (R03991, EC 2.3.1.16). Catalysed by acetyl-CoA acyltransferase 1: PUMCH_002851.
Step 5: Tetradecanoyl-CoA <=> trans-Tetradec-2-enoyl-CoA. Tetradecanoyl-CoA + FAD <=> trans-Tetradec-2-enoyl-CoA + FADH2 (R03990, EC 1.3.3.6, 1.3.8.7). Catalysed by acyl-CoA oxidase: PUMCH_000300, PUMCH_000301, PUMCH_000880; acyl-CoA dehydrogenase: PUMCH_000232.
Step 6: trans-Tetradec-2-enoyl-CoA <=> (S)-3-Hydroxytetradecanoyl-CoA. Reaction R04740. No gene is listed for this step.
Step 7: (S)-3-Hydroxytetradecanoyl-CoA <=> 3-Oxotetradecanoyl-CoA. Reaction R04739. No gene is listed for this step.
Step 8: 3-Oxotetradecanoyl-CoA <=> Lauroyl-CoA + Acetyl-CoA. Lauroyl-CoA + Acetyl-CoA <=> CoA + 3-Oxotetradecanoyl-CoA (R03858, EC 2.3.1.16). Catalysed by acetyl-CoA acyltransferase 1: PUMCH_002851.
Step 9: Lauroyl-CoA <=> 2-trans-Dodecenoyl-CoA. Lauroyl-CoA + FAD <=> 2-trans-Dodecenoyl-CoA + FADH2 (R03857, EC 1.3.3.6, 1.3.8.7). Catalysed by acyl-CoA oxidase: PUMCH_000300, PUMCH_000301, PUMCH_000880; acyl-CoA dehydrogenase: PUMCH_000232.
Step 10: 2-trans-Dodecenoyl-CoA <=> (S)-3-Hydroxydodecanoyl-CoA. Reaction R04170. No gene is listed for this step.
Step 11: (S)-3-Hydroxydodecanoyl-CoA <=> 3-Oxododecanoyl-CoA. Reaction R04741. No gene is listed for this step.
Step 12: 3-Oxododecanoyl-CoA <=> Decanoyl-CoA + Acetyl-CoA. Decanoyl-CoA + Acetyl-CoA <=> CoA + 3-Oxododecanoyl-CoA (R04742, EC 2.3.1.16). Catalysed by acetyl-CoA acyltransferase 1: PUMCH_002851.
Step 13: Decanoyl-CoA <=> trans-Dec-2-enoyl-CoA. Decanoyl-CoA + FAD <=> trans-Dec-2-enoyl-CoA + FADH2 (R04754, EC 1.3.3.6, 1.3.8.7). Catalysed by acyl-CoA oxidase: PUMCH_000300, PUMCH_000301, PUMCH_000880; acyl-CoA dehydrogenase: PUMCH_000232.
Step 14: trans-Dec-2-enoyl-CoA <=> (S)-Hydroxydecanoyl-CoA. Reaction R04744. No gene is listed for this step.
Step 15: (S)-Hydroxydecanoyl-CoA <=> 3-Oxodecanoyl-CoA. Reaction R04743. No gene is listed for this step.
Step 16: 3-Oxodecanoyl-CoA <=> Octanoyl-CoA + Acetyl-CoA. Octanoyl-CoA + Acetyl-CoA <=> CoA + 3-Oxodecanoyl-CoA (R03778, EC 2.3.1.16). Catalysed by acetyl-CoA acyltransferase 1: PUMCH_002851.
Step 17: Octanoyl-CoA <=> trans-Oct-2-enoyl-CoA. Octanoyl-CoA + FAD <=> trans-Oct-2-enoyl-CoA + FADH2 (R03777, EC 1.3.3.6, 1.3.8.7). Catalysed by acyl-CoA oxidase: PUMCH_000300, PUMCH_000301, PUMCH_000880; acyl-CoA dehydrogenase: PUMCH_000232.
Step 18: trans-Oct-2-enoyl-CoA <=> (S)-3-Hydroxyoctanoyl-CoA. Reaction R04746. No gene is listed for this step.
Step 19: (S)-3-Hydroxyoctanoyl-CoA <=> 3-Oxooctanoyl-CoA. Reaction R04745. No gene is listed for this step.
Step 20: 3-Oxooctanoyl-CoA <=> Hexanoyl-CoA + Acetyl-CoA. Hexanoyl-CoA + Acetyl-CoA <=> CoA + 3-Oxooctanoyl-CoA (R04747, EC 2.3.1.16). Catalysed by acetyl-CoA acyltransferase 1: PUMCH_002851.
Step 21: Hexanoyl-CoA <=> trans-Hex-2-enoyl-CoA. Hexanoyl-CoA + FAD <=> trans-Hex-2-enoyl-CoA + FADH2 (R04751, EC 1.3.3.6, 1.3.8.7). Catalysed by acyl-CoA oxidase: PUMCH_000300, PUMCH_000301, PUMCH_000880; acyl-CoA dehydrogenase: PUMCH_000232.
Step 22: trans-Hex-2-enoyl-CoA <=> (S)-Hydroxyhexanoyl-CoA. Reaction R04749. No gene is listed for this step.
Step 23: (S)-Hydroxyhexanoyl-CoA <=> 3-Oxohexanoyl-CoA. Reaction R04748. No gene is listed for this step.
Step 24: 3-Oxohexanoyl-CoA <=> Butanoyl-CoA + Acetyl-CoA. Acetyl-CoA + Butanoyl-CoA <=> CoA + 3-Oxohexanoyl-CoA (R01177, EC 2.3.1.16, 2.3.1.9). Catalysed by acetyl-CoA C-acetyltransferase: ERG10; acetyl-CoA acyltransferase 1: PUMCH_002851.
Step 25: Butanoyl-CoA <=> Crotonoyl-CoA. Butanoyl-CoA + FAD <=> FADH2 + Crotonoyl-CoA (R01175, EC 1.3.3.6, 1.3.8.7). Catalysed by acyl-CoA oxidase: PUMCH_000300, PUMCH_000301, PUMCH_000880; acyl-CoA dehydrogenase: PUMCH_000232.
Step 26: Crotonoyl-CoA <=> (S)-3-Hydroxybutanoyl-CoA. Reaction R03026. No gene is listed for this step.
Step 27: (S)-3-Hydroxybutanoyl-CoA <=> Acetoacetyl-CoA. Reaction R01975. No gene is listed for this step.
Step 28: Acetoacetyl-CoA <=> Acetyl-CoA. Reaction R00238 (ERG10, PUMCH_002851), as in step 1 of reaction sequence 19.

## Reaction sequence 61 (genes listed for only part of it)
Step 1: GTP <=> Formamidopyrimidine nucleoside triphosphate. GTP + H2O <=> Formamidopyrimidine nucleoside triphosphate (R00428, EC 3.5.4.16). Catalysed by GTP cyclohydrolase IA: PUMCH_000865 (88171933).
Step 2: Formamidopyrimidine nucleoside triphosphate <=> 2,5-Diaminopyrimidine nucleoside triphosphate. Formamidopyrimidine nucleoside triphosphate + H2O <=> 2,5-Diaminopyrimidine nucleoside triphosphate + Formate (R05046, EC 3.5.4.16). Catalysed by GTP cyclohydrolase IA: PUMCH_000865.
Step 3: 2,5-Diaminopyrimidine nucleoside triphosphate <=> 2,5-Diamino-6-(5'-triphosphoryl-3',4'-trihydroxy-2'-oxopentyl)-amino-4-oxopyrimidine (R05048, EC 3.5.4.16). Catalysed by GTP cyclohydrolase IA: PUMCH_000865.
Step 4: 2,5-Diamino-6-(5'-triphosphoryl-3',4'-trihydroxy-2'-oxopentyl)-amino-4-oxopyrimidine <=> 7,8-Dihydroneopterin 3'-triphosphate. 7,8-Dihydroneopterin 3'-triphosphate + H2O <=> 2,5-Diamino-6-(5'-triphosphoryl-3',4'-trihydroxy-2'-oxopentyl)-amino-4-oxopyrimidine (R04639, EC 3.5.4.16). Catalysed by GTP cyclohydrolase IA: PUMCH_000865.
Step 5: 7,8-Dihydroneopterin 3'-triphosphate <=> Dihydroneopterin phosphate. Reaction R04638. No gene is listed for this step.
Step 6: Dihydroneopterin phosphate <=> 7,8-Dihydroneopterin. Reaction R04621. No gene is listed for this step.

Name of this pathway: Metabolic pathways - Australozyma saopauloensis
KEGG pathway asau01100
